The Consensus Genome-Scale Metabolic Model of Yeast (hongzhonglu/digital_cell_course): Purine metabolism
Organism: Saccharomyces cerevisiae S288C
56 reactions and 38 genes.

reaction | equation | compartment | EC | gene rule | PMID
adenosine monophosphate deaminase | AMP + H+ + H2O → ammonium + IMP | cytoplasm | 3.5.4.6 | AMD1 | -
adenylosuccinate synthase | GTP + IMP + L-aspartate → adenylo-succinate + GDP + 2 H+ + phosphate | cytoplasm | 6.3.4.4 | ADE12 | -
adenylosuccinate lyase | adenylo-succinate ⇌ AMP + fumarate | cytoplasm | 4.3.2.2 | ADE13 | -
IMP dehydrogenase | H2O + IMP + NAD → H+ + NADH + xanthosine-5-phosphate | cytoplasm | 1.1.1.205 | IMD2 or IMD3 or IMD4 | 11003640
GMP synthase | ATP + H2O + L-glutamine + xanthosine-5-phosphate → AMP + diphosphate + GMP + 2 H+ + L-glutamate | cytoplasm | 6.3.5.2 | GUA1 | -
guanylate kinase | ATP + GMP → ADP + GDP | cytoplasm | 2.7.4.8 | GUK1 | -
5'-nucleotidase (GMP) | GMP + H2O → guanosine + phosphate | cytoplasm | - | PHM8 | 23670538
guanosine kinase | ATP + guanosine → ADP + GMP + H+ | cytoplasm | - | - | -
5'-nucleotidase (XMP) | H2O + xanthosine-5-phosphate → phosphate + xanthosine | cytoplasm | - | - | -
inosine monophosphate cyclohydrolase | phosphoribosyl-formamido-carboxamide ⇌ H2O + IMP | cytoplasm | 2.1.2.3, 3.5.4.10 | ADE16 or ADE17 | -
adenylate kinase | AMP + ATP → 2 ADP | cytoplasm | 2.7.4.3 | FAP7 or ADK1 | -
ATP adenylyltransferase | ADP + GTP + H+ → P1-(5'-adenosyl),P4-(5'-guanosyl) tetraphosphate + phosphate | cytoplasm | 2.7.7.5, 2.7.7.53 | APA1 | -
ATP adenylyltransferase | GDP + GTP + H+ → P(1),P(4)-bis(5'-guanosyl) tetraphosphate + phosphate | cytoplasm | 2.7.7.5, 2.7.7.53 | APA1 | -
nucleoside diphosphatase | ADP + H2O → AMP + H+ + phosphate | cytoplasm | 3.6.1.5 | YND1 | 10409709
nucleoside diphosphatase | GDP + H2O → GMP + H+ + phosphate | cytoplasm | 3.6.1.5 | YND1 | 10409709
nucleoside diphosphate kinase | ATP + GDP → ADP + GTP | cytoplasm | 2.7.4.6 | YNK1 | -
nucleoside triphosphatase | GTP + H2O → GDP + H+ + phosphate | cytoplasm | 3.6.1.5 | FUN12 or DNM1 or YND1 | 10409709
phosphoribosylpyrophosphate amidotransferase | H2O + L-glutamine + PRPP → 5-phosphoribosylamine + diphosphate + L-glutamate | cytoplasm | 2.4.2.14 | ADE4 | -
phosphoribosylglycinamidine synthetase | 5-phosphoribosylamine + ATP + L-glycine → 5-phospho-ribosyl-glycineamide + ADP + H+ + phosphate | cytoplasm | 6.3.3.1, 6.3.4.13 | ADE57 | -
glycinamide ribotide transformylase | 10-formyl-THF + 5-phospho-ribosyl-glycineamide → 5'-phosphoribosyl-N-formylglycineamide + H+ + THF | cytoplasm | 2.1.2.2 | ADE8 | -
5'-phosphoribosylformyl glycinamidine synthetase | 5'-phosphoribosyl-N-formylglycineamide + ATP + H2O + L-glutamine → 5'-phosphoribosyl-N-formylglycineamidine + ADP + H+ + L-glutamate + phosphate | cytoplasm | 6.3.5.3 | ADE6 | -
phopshoribosylaminoimidazole synthetase | 5'-phosphoribosyl-N-formylglycineamidine + ATP → 5'-phosphoribosyl-5-aminoimidazole + ADP + H+ + phosphate | cytoplasm | 6.3.3.1, 6.3.4.13 | ADE57 | -
phosphoribosylaminoimidazole-carboxylase | 5'-phosphoribosyl-5-aminoimidazole + CO2 → H+ + phosphoribosyl-carboxy-aminoimidazole | cytoplasm | 4.1.1.21 | ADE2 | -
phosphoribosyl amino imidazolesuccinocarbozamide synthetase | ATP + L-aspartate + phosphoribosyl-carboxy-aminoimidazole → 5'-phosphoribosyl-4-(N-succinocarboxamide)-5-aminoimidazole + ADP + 2 H+ + phosphate | cytoplasm | 6.3.2.6 | ADE1 | -
adenylosuccinate lyase (AICAR) | 5'-phosphoribosyl-4-(N-succinocarboxamide)-5-aminoimidazole → AICAR + fumarate | cytoplasm | 4.3.2.2 | ADE13 | -
phosphoribosylaminoimidazolecarboxamide formyltransferase | 10-formyl-THF + AICAR ⇌ phosphoribosyl-formamido-carboxamide + THF | cytoplasm | 2.1.2.3, 3.5.4.10 | ADE16 or ADE17 | -
ribonucleoside-triphosphate reductase (ATP) | ATP + H+ + TRX1 → dATP + H2O + TRX1 disulphide | cytoplasm | - | TRX2 | -
dATP deamination | dATP + H+ + H2O → ammonium + dITP | cytoplasm | - | - | -
Endopolyphosphatase (EC 3.6.1.10) (Deoxyadenosine triphosphate phosphohydrolase) (dATP phosphohydrolase) (EC 3.6.1.-) (Exopolyphosphatase) (EC 3.6.1.11) (Phosphate metabolism protein 5) | dATP + H2O → dADP + H+ + phosphate | cytoplasm | 3.6.1.10, 3.6.1.-, 3.6.1.11 | PPN1 | -
dADP deamination | dADP + H+ + H2O → ammonium + dIDP | cytoplasm | - | - | -
deoxyadenylate kinase | ATP + dAMP ⇌ ADP + dADP | cytoplasm | - | FAP7 | -
ribonucleoside-triphosphate reductase (GTP) | GTP + H+ + TRX1 → dGTP + H2O + TRX1 disulphide | cytoplasm | - | TRX2 | -
nucleoside-triphosphatase (dGTP) | dGTP + H2O → dGDP + H+ + phosphate | cytoplasm | - | - | -
deoxyguanylate kinase (dGMP:ATP) | ATP + dGMP ⇌ ADP + dGDP | cytoplasm | 2.7.4.8 | GUK1 | -
nucleoside-diphosphatase (dGDP) | dGDP + H2O → dGMP + H+ + phosphate | cytoplasm | - | - | -
ribonucleotide reductase | ADP + H+ + TRX1 → dADP + H2O + TRX1 disulphide | cytoplasm | 1.17.4.1 | RNR1 or RNR4 or RNR3 or RNR2 | -
ribonucleotide reductase | ADP + H+ + TRX1 → dADP + H2O + TRX1 disulphide | nucleus | 1.17.4.1 | RNR1 or RNR4 or RNR3 or RNR2 | -
ribonucleotide reductase | GDP + H+ + TRX1 → dGDP + H2O + TRX1 disulphide | cytoplasm | 1.17.4.1 | RNR1 or RNR4 or RNR3 or RNR2 | -
ribonucleotide reductase | GDP + H+ + TRX1 → dGDP + H2O + TRX1 disulphide | nucleus | 1.17.4.1 | RNR1 or RNR4 or RNR3 or RNR2 | -
5'-nucleotidase (AMP) | AMP + H2O → adenosine + phosphate | cytoplasm | - | - | -
adenosine kinase | adenosine + ATP → ADP + AMP + H+ | cytoplasm | 2.7.1.20 | ADO1 | -
adenosine phosphorylase | adenosine + phosphate ⇌ adenine + alpha-D-ribose 1-phosphate(2-) | cytoplasm | 2.4.2.1 | PNP1 | -
adenine phosphoribosyltransferase | adenine + PRPP → AMP + diphosphate | cytoplasm | 2.4.2.7 | APT2 or APT1 | 9864350
ATP deamination | ATP + H+ + H2O → ammonium + ITP | cytoplasm | - | - | -
nucleoside triphosphatase | H2O + ITP → H+ + IDP + phosphate | cytoplasm | 3.6.1.5 | YND1 | -
nucleoside diphosphatase | H2O + IDP → H+ + IMP + phosphate | cytoplasm | 3.6.1.5 | YND1 | -
ADP deamination | ADP + H+ + H2O → ammonium + IDP | cytoplasm | - | - | -
insosine kinase | ATP + inosine → ADP + H+ + IMP | cytoplasm | - | - | -
ADP-ribose 1''-phosphate phosphatase (EC 3.1.3.84) (EC 3.2.2.-) ([Protein ADP-ribosylglutamate] hydrolase) | H2O + ADP-D-ribose 1''-phosphate ⇌ phosphate + ADP-ribose | cytoplasm | 3.1.3.84, 3.2.2.- | POA1 or PDL32 | -
ADP-ribose pyrophosphatase (EC 3.6.1.13) (ADP-ribose diphosphatase) (ADP-ribose phosphohydrolase) (Adenosine diphosphoribose pyrophosphatase) (ADPR-PPase) | H2O + ADP-ribose ⇌ AMP + 2 H+ + D-ribofuranose 5-phosphate | cytoplasm | 3.6.1.13 | YSA1 | -
Polyphosphate phosphohydrolase | H2O + polyphosphate ⇌ H+ + 2 phosphate | cytoplasm | 3.6.1.10, 3.6.1.-, 3.6.1.11 | PPX1 or PPN1 | -
alkaline phosphatase | H2O + guanosine 2'-monophosphate → guanosine + phosphate | cytoplasm | 3.1.3.- | - | -
Guanosine 3'-phosphate phosphohydrolase | H2O + 3'-GMP → guanosine + phosphate | cytoplasm | 3.1.3.6 | - | -
adenosine 3'-phosphate phosphohydrolase | H2O + 3'-AMP → adenosine + phosphate | cytoplasm | 3.1.3.6 | - | -
Triphosphate phosphohydrolase | H2O + triphosphate → diphosphate + phosphate | cytoplasm | 3.6.1.25 | PPX1 or PPN1 | -
alkaline phosphatase | adenosine 2'-phosphate + H2O → adenosine + phosphate | cytoplasm | 3.1.3.- | - | -